One subsystem of AGORA2 Staphylococcus aureus subsp aureus USA300 FPR3757, a genome-scale metabolic model of Staphylococcus aureus subsp aureus USA300 FPR3757, version 2.01: 10 reactions and 12 genes.

1. L-alanine dehydrogenase, EC 1.4.1.1
   L-alanine + H2O + NAD+ -> H+ + NADH + Ammonium + Pyruvate  (cytosol)
   Genes: 451515.3.1458.peg or 451515.3.1806.peg

2. Alanine Racemase, EC 5.1.1.1
   L-alanine <-> D-alanine  (cytosol)
   Genes: 451515.3.2166.peg

3. D-alanine--D-alanine ligase (EC 6.3.2.4)
   2 D-alanine + ATP -> ADP + D-Alanyl-D-alanine + H+ + phosphate  (cytosol)

4. N-Acetyl-L-Aspartate Amidohydrolase, EC 3.5.1.15
   N-acetyl-L-aspartate(2-) + H2O -> Acetate + L-aspartate  (cytosol)
   Genes: g.1556.peg.1920

5. Argininosuccinate Synthase, EC 6.3.4.5
   L-aspartate + ATP + L-citrulline -> AMP + N(omega)-(L-Arginino)succinate + H+ + Diphosphate  (cytosol)
   Genes: 451515.3.956_23.peg

6. Argininosuccinate Lyase, EC 4.3.2.1
   N(omega)-(L-Arginino)succinate <-> L-arginine + Fumarate  (cytosol)
   Genes: 451515.3.2013_25.peg or 451515.3.955_26.peg

7. Asparagine Synthase (Glutamine-Hydrolysing), EC 6.3.5.4
   L-aspartate + ATP + L-glutamine + H2O -> AMP + L-asparagine + L-glutamate + H+ + Diphosphate  (cytosol)

8. L-Asparagine Amidohydrolase / Cyanoamino Acid Metabolism / Nitrogen Metabolism Ec:3.5.1.1 Ec:3.5.1.38
   L-asparagine + H2O -> L-aspartate + Ammonium  (cytosol)
   Genes: 451515.3.1498_15.peg

9. L-aspartase, EC 4.3.1.1
   L-aspartate -> Fumarate + Ammonium  (cytosol)
   Genes: 451515.3.peg.1340 or 451515.3.peg.1408

10. Aspartate Transaminase, EC 2.6.1.1
   2-Oxoglutarate + L-aspartate <-> L-glutamate + Oxaloacetate  (cytosol)
   Genes: 451515.3.162.peg or 451515.3.2043.peg

Subsystem: Alanine and aspartate metabolism